One subsystem of AGORA2 Acinetobacter radioresistens SH164, a genome-scale metabolic model of Acinetobacter radioresistens SH164, version 2.01: 14 reactions and 40 genes.

1. ADP:alpha-D-aldose-1-phosphate adenylyltransferase
   ADP + beta-L-Aldose 1-phosphate <-> ADP-aldose + phosphate  (cytosol)
   Genes: WP_005019080.1

2. Alcohol Dehydrogenase (Methanol), EC 1.1.1.244
   methanol + NAD+ <-> formaldehyde + H+ + NADH  (cytosol)
   Genes: WP_005014996.1

3. cyclic 2,3-diphosphoglycerate synthase
   2,3-bisphosphonato-D-glycerate(5-) + ATP + H+ <-> ADP + Cyclic 2,3-bisphospho-D-glycerate + phosphate  (cytosol)
   Genes: HMPREF0018_RS09245 or ispF

4. D-Glyceraldehyde 3-phosphate phosphatase
   L-arginine + Glyceraldehyde 3-phosphate <-> H+ + L-N2-(2-Carboxyethyl)arginine + phosphate  (cytosol)
   Genes: murA or HMPREF0018_RS05040

5. Carboxylic Acid Dissociation, EC 4.2.1.1
   CO2 + H2O <-> H+ + Bicarbonate  (cytosol)
   Genes: DOM24_RS10260 or WP_005014259.1 or HMPREF0018_RS12475 or HMPREF0018_RS06255

6. Peptidylproline Cis-Trans-Isomerase, EC 5.2.1.8
   Peptidylproline-(Omega=0) <-> Peptidylproline-(Omega=180)  (cytosol)
   Genes: WP_005014733.1 or DOM24_RS00085 or WP_005014559.1 or DOM24_RS10365

7. Aminoacyl-tRNA Aminoacylhydrolase, EC 3.1.1.29
   N-Substituted-Aminoacyl-tRNA + H2O -> N-Substituted-Amino-Acid + tRNA  (cytosol)
   Genes: HMPREF0018_RS01585

8. 2-Oxo-acid carboxy-lyase
   2-Oxocarboxylate + H+ <-> Aldehyde + CO2  (cytosol)
   Genes: WP_005015052.1 or HMPREF0018_RS02785

9. primary_alcohol:NAD+ oxidoreductase
   Primary alcohol + NAD+ <-> Aldehyde + H+ + NADH  (cytosol)
   Genes: HMPREF0018_RS08790 or WP_005015467.1 or DOM24_RS03275 or WP_005019968.1 or WP_005404681.1 or HMPREF0018_RS13215 or WP_005404268.1 or HMPREF0018_RS04395 or WP_005015450.1 or HMPREF0018_RS08900 or WP_005015408.1 or mdh

10. alcohol:NAD+ oxidoreductase
   2-Hydroxymethylnaphthalene + NAD+ <-> 2-Naphthaldehyde + H+ + NADH  (cytosol)
   Genes: mdh or WP_005015408.1 or HMPREF0018_RS08900 or WP_005015450.1 or WP_005404268.1 or HMPREF0018_RS04395 or HMPREF0018_RS13215 or WP_005404681.1 or WP_005019968.1 or DOM24_RS03275 or WP_005015467.1 or HMPREF0018_RS08790

11. alcohol:NAD+ oxidoreductase
   1-Hydroxymethylnaphthalene + NAD+ <-> 1-Naphthaldehyde + H+ + NADH  (cytosol)
   Genes: DOM24_RS03275 or WP_005015467.1 or HMPREF0018_RS08790 or HMPREF0018_RS13215 or WP_005404681.1 or WP_005019968.1 or WP_005015450.1 or HMPREF0018_RS04395 or WP_005404268.1 or mdh or HMPREF0018_RS08900 or WP_005015408.1

12. [Acetyl-CoA carboxylase] phosphate phosphohydrolase
   [Acetyl-CoA carboxylase] phosphate + H2O <-> [Acetyl-CoA carboxylase] + H+ + phosphate  (cytosol)
   Genes: DOM24_RS00240 or WP_005018541.1

13. Peroxidase (Multiple Substrates), EC 1.11.1.21, 1.11.1.6, 1.11.1.7
   Hydrogen peroxide + methanol -> formaldehyde + 2 H2O  (cytosol)
   Genes: (WP_005017744.1 or HMPREF0018_RS09090 or HMPREF0018_RS12635 or HMPREF0018_RS10570 or HMPREF0018_RS13040 or WP_005016778.1) or (DOM24_RS07495 or DOM24_RS12165 or WP_005023675.1)

14. Secondary_alcohol:NAD+ oxidoreductase
   Secondary alcohol + NAD+ <-> H+ + Ketone + NADH  (cytosol)
   Genes: HMPREF0018_RS13215 or WP_005404681.1 or WP_005019968.1 or DOM24_RS03275 or HMPREF0018_RS08790 or WP_005015467.1 or mdh or HMPREF0018_RS08900 or WP_005015408.1 or WP_005015450.1 or HMPREF0018_RS04395 or WP_005404268.1

Genes: WP_005019080.1, WP_005014996.1, HMPREF0018_RS09245, ispF, murA, HMPREF0018_RS05040, DOM24_RS10260, WP_005014259.1, HMPREF0018_RS12475, HMPREF0018_RS06255, WP_005014733.1, DOM24_RS00085, WP_005014559.1, DOM24_RS10365, HMPREF0018_RS01585, WP_005015052.1, HMPREF0018_RS02785, mdh, WP_005015408.1, HMPREF0018_RS08900, WP_005015450.1, WP_005404268.1, HMPREF0018_RS04395, HMPREF0018_RS13215, WP_005404681.1, WP_005019968.1, DOM24_RS03275, WP_005015467.1, HMPREF0018_RS08790, DOM24_RS00240, WP_005018541.1, WP_005017744.1, HMPREF0018_RS09090, HMPREF0018_RS12635, HMPREF0018_RS10570, HMPREF0018_RS13040, WP_005016778.1, DOM24_RS07495, DOM24_RS12165, WP_005023675.1

Subsystem: Miscellaneous